# Metabolic pathways - Pseudomonas serboccidentalis (part 6 of 6)
KEGG pathway plis01100
Organism: Pseudomonas serboccidentalis (Prokaryotes > Bacteria > other Gammaproteobacteria > Pseudomonas)
Genes are placed on KEGG's reference pathway by orthology. The organism may not use every step.
Only part of this genome's gene assignments is listed here.

Further reactions:
- GDP-D-mannuronate <=> (beta-D-Mannuronate)n. GDP-D-mannuronate + (beta-D-Mannuronate)n <=> (beta-D-Mannuronate)n + GDP (R08692, EC 2.4.1.33). Catalysed by mannuronan synthase: alg8 (NN484_01385); mannuronan synthase: NN484_01380.
- (beta-D-Mannuronate)n <=> (Alginate)n (R08693, EC 5.1.3.37). Catalysed by mannuronan 5-epimerase: algG (NN484_01365).
- L-Alanine <=> D-Alanine (R00401, EC 5.1.1.1). Catalysed by alanine racemase: alr (NN484_05880).
- Formate <=> CO2. Formate + NAD+ <=> H+ + CO2 + NADH (R00519, EC 1.17.1.9). Catalysed by formate dehydrogenase major subunit: fdnG (NN484_21315); formate dehydrogenase iron-sulfur subunit: fdxH (NN484_21320).
- L-Citrulline <=> L-Arginine. L-Arginine + H2O <=> L-Citrulline + Ammonia (R00552, EC 3.5.3.6). Catalysed by arginine deiminase: arcA (NN484_14930).
- 4-Guanidinobutanoate <=> 4-Aminobutanoate. 4-Guanidinobutanoate + H2O <=> 4-Aminobutanoate + Urea (R01990, EC 3.5.3.7). Catalysed by guanidinobutyrase: speB (NN484_03795).
- Indole <=> L-Tryptophan. L-Serine + Indole <=> L-Tryptophan + H2O (R00674, EC 4.2.1.20). Catalysed by tryptophan synthase alpha chain: trpA.
- Pyridoxal phosphate <=> Pyridoxamine phosphate. Pyridoxamine phosphate + H2O + Oxygen <=> Pyridoxal phosphate + Ammonia + Hydrogen peroxide (R00277, EC 1.4.3.5). Catalysed by pyridoxamine 5'-phosphate oxidase: pdxH.
- Pyridoxamine phosphate <=> Pyridoxamine. ATP + Pyridoxamine <=> ADP + Pyridoxamine phosphate (R02493, EC 2.7.1.35). Catalysed by pyridoxine kinase: pdxY.
- Tryptamine <=> Indole-3-acetaldehyde. Tryptamine + H2O + Oxygen <=> Indole-3-acetaldehyde + Ammonia + Hydrogen peroxide (R02173, EC 1.4.3.4). Catalysed by monoamine oxidase: NN484_04710.
- dTTP <=> dTMP. dTTP + H2O <=> dTMP + Diphosphate (R11323, EC 3.6.1.9). Catalysed by nucleoside triphosphate diphosphatase: mazG.
- dTMP <=> Thymine. dTMP + H2O <=> Thymine + 2-Deoxy-D-ribose 1-phosphate (R12956, EC 3.2.2.10). Catalysed by pyrimidine/purine-5'-nucleotide nucleosidase: ppnN.
- Thymidine <=> dTMP. dTMP + H2O <=> Thymidine + Orthophosphate (R01569, EC 3.1.3.5). Catalysed by 5'/3'-nucleotidase: surE.
- 7,8-Diaminononanoate <=> 8-Amino-7-(carboxyamino)nonanoate. 7,8-Diaminononanoate + CO2 <=> 8-Amino-7-(carboxyamino)nonanoate (R12933, EC 6.3.3.3). Catalysed by dethiobiotin synthetase: bioD.
- 3-Hydroxypimeloyl-CoA <=> 3-Oxopimeloyl-CoA. 3-Hydroxypimeloyl-CoA + NAD+ <=> 3-Oxopimeloyl-CoA + NADH + H+ (R05305, EC 1.1.1.35). Catalysed by 3-hydroxyacyl-CoA dehydrogenase / enoyl-CoA hydratase / 3-hydroxybutyryl-CoA epimerase / enoyl-CoA isomerase: fadB.
- Biotin <=> Biotinyl-5'-AMP. ATP + Biotin <=> Diphosphate + Biotinyl-5'-AMP (R01074, EC 6.3.4.15). Catalysed by BirA family transcriptional regulator, biotin operon repressor / biotin---[acetyl-CoA-carboxylase] ligase: birA (NN484_13485).
- Biotinyl-5'-AMP <=> Holo-[carboxylase]. Biotinyl-5'-AMP + Apo-[carboxylase] <=> AMP + Holo-[carboxylase] (R05145, EC 6.3.4.15). Catalysed by BirA family transcriptional regulator, biotin operon repressor / biotin---[acetyl-CoA-carboxylase] ligase: birA.
- Urea <=> HCO3-. Urea + 2 H2O <=> HCO3- + 2 Ammonia (R13420, EC 3.5.1.5). Catalysed by urease subunit alpha: ureC (NN484_19950); urease subunit gamma: ureA (NN484_19970).
- HCO3- <=> CO2. HCO3- + H+ <=> CO2 + H2O (R10092, EC 4.2.1.1). Catalysed by carbonic anhydrase: NN484_08150, can (NN484_26195).
- Starch <=> Dextrin. Starch <=> Dextrin + Maltose (R02112, EC 3.2.1.1). Catalysed by maltose alpha-D-glucosyltransferase / alpha-amylase: treS (NN484_26790).
- Maltodextrin <=> Maltose. Maltodextrin + H2O <=> Maltose (R11262, EC 3.2.1.1). Catalysed by maltose alpha-D-glucosyltransferase / alpha-amylase: treS.
- Maltose <=> alpha,alpha-Trehalose (R01557, EC 5.4.99.16). Catalysed by maltose alpha-D-glucosyltransferase / alpha-amylase: treS.
- Maltose <=> D-Glucose. Amylose + n D-Glucose <=> n Maltose (R05196, EC 2.4.1.25). Catalysed by 4-alpha-glucanotransferase: malQ.
- S-Adenosyl-L-homocysteine <=> S-Inosyl-L-homocysteine. S-Adenosyl-L-homocysteine + H2O <=> S-Inosyl-L-homocysteine + Ammonia (R00193, EC 3.5.4.28). Catalysed by 5-methylthioadenosine/S-adenosylhomocysteine deaminase: NN484_16710.
- Tetrahydrobiopterin <=> 4a-Hydroxytetrahydrobiopterin. L-Phenylalanine + Tetrahydrobiopterin + Oxygen <=> L-Tyrosine + 4a-Hydroxytetrahydrobiopterin (R07211, EC 1.14.16.1). Catalysed by phenylalanine-4-hydroxylase: phhA.
- 4a-Hydroxytetrahydrobiopterin <=> Dihydrobiopterin. 4a-Hydroxytetrahydrobiopterin <=> Dihydrobiopterin + H2O (R04734, EC 4.2.1.96). Catalysed by 4a-hydroxytetrahydrobiopterin dehydratase: NN484_19295.
- O-Acetyl-L-serine <=> S-Sulfo-L-cysteine. O-Acetyl-L-serine + Thiosulfate <=> S-Sulfo-L-cysteine + Acetate (R03132, EC 2.5.1.144). Catalysed by S-sulfo-L-cysteine synthase (O-acetyl-L-serine-dependent): cysM (NN484_22240).
- Naringenin <=> Naringenin 7-O-beta-D-glucoside. Naringenin 7-O-beta-D-glucoside + H2O <=> Naringenin + beta-D-Glucose (R13081, EC 3.2.1.21). Catalysed by beta-glucosidase: bglX.
- Tyramine <=> 4-Hydroxyphenylacetaldehyde. Tyramine + H2O + Oxygen <=> 4-Hydroxyphenylacetaldehyde + Ammonia + Hydrogen peroxide (R02382, EC 1.4.3.4). Catalysed by monoamine oxidase: NN484_04710.
- (S)-4-Hydroxymandelonitrile <=> Dhurrin. Dhurrin + H2O <=> (S)-4-Hydroxymandelonitrile + beta-D-Glucose (R10035, EC 3.2.1.21). Catalysed by beta-glucosidase: bglX.
- Reduced FMN <=> FMN. Reduced FMN + NADP+ <=> FMN + NADPH + H+ (R05706, EC 1.5.1.38). Catalysed by FMN reductase: ssuE, msuE.
- Reduced FMN <=> Dimethylbenzimidazole. Reduced FMN + Oxygen <=> Dimethylbenzimidazole + D-Erythrose 4-phosphate + H2O (R09083, EC 1.13.11.79). Catalysed by 5,6-dimethylbenzimidazole synthase: bluB (NN484_18585).
- Reduced FMN <=> Prenylated FMNH2. Dimethylallyl phosphate + Reduced FMN <=> Prenylated FMNH2 + Orthophosphate (R11225, EC 2.5.1.129). Catalysed by flavin prenyltransferase: ubiX.
- Formaldehyde <=> Formate. Formaldehyde + NAD+ + H2O <=> Formate + NADH + H+ (R00604, EC 1.2.1.46). Catalysed by glutathione-independent formaldehyde dehydrogenase: fdhA (NN484_04345).
- S-Formylglutathione <=> Formate. S-Formylglutathione + H2O <=> Formate + Glutathione (R00527, EC 3.1.2.12). Catalysed by S-formylglutathione hydrolase: fghA (NN484_02205).
- Molybdoenzyme molybdenum cofactor <=> Guanylyl molybdenum cofactor. Molybdoenzyme molybdenum cofactor + GTP <=> Guanylyl molybdenum cofactor + Diphosphate (R11581, EC 2.7.7.77). Catalysed by molybdenum cofactor guanylyltransferase: mobA (NN484_16180).
- Dopamine <=> 3,4-Dihydroxyphenylacetaldehyde. Dopamine + H2O + Oxygen <=> 3,4-Dihydroxyphenylacetaldehyde + Ammonia + Hydrogen peroxide (R04300, EC 1.4.3.4). Catalysed by monoamine oxidase: NN484_04710.
- 3-Methoxytyramine <=> 3-Methoxy-4-hydroxyphenylacetaldehyde. 3-Methoxytyramine + H2O + Oxygen <=> 3-Methoxy-4-hydroxyphenylacetaldehyde + Hydrogen peroxide + Ammonia (R04890, EC 1.4.3.4). Catalysed by monoamine oxidase: NN484_04710.
- 5-Oxoproline <=> L-Glutamate. ATP + 5-Oxoproline + 2 H2O <=> ADP + Orthophosphate + L-Glutamate (R00251, EC 3.5.2.9). Catalysed by 5-oxoprolinase (ATP-hydrolysing) subunit B: pxpB (NN484_03545).
- Propanoate <=> Propanoyl-CoA. ATP + Propanoate + CoA <=> AMP + Diphosphate + Propanoyl-CoA (R00925, EC 6.2.1.1). Catalysed by acetyl-CoA synthetase: acs.
- myo-Inositol 4-phosphate <=> myo-Inositol. myo-Inositol 4-phosphate + H2O <=> myo-Inositol + Orthophosphate (R01186, EC 3.1.3.25). Catalysed by myo-inositol-1(or 4)-monophosphatase: suhB.
- Agmatine <=> N-Carbamoylputrescine. Agmatine + H2O <=> N-Carbamoylputrescine + Ammonia (R01416, EC 3.5.3.12). Catalysed by agmatine deiminase: aguA (NN484_13710).
- L-Noradrenaline <=> 3,4-Dihydroxymandelaldehyde. L-Noradrenaline + H2O + Oxygen <=> 3,4-Dihydroxymandelaldehyde + Ammonia + Hydrogen peroxide (R02532, EC 1.4.3.4). Catalysed by monoamine oxidase: NN484_04710.
- 3,4-Dihydroxymandelaldehyde <=> L-Adrenaline. L-Adrenaline + H2O + Oxygen <=> 3,4-Dihydroxymandelaldehyde + Methylamine + Hydrogen peroxide (R02919, EC 1.4.3.4). Catalysed by monoamine oxidase: NN484_04710.
- L-Metanephrine <=> 3-Methoxy-4-hydroxyphenylglycolaldehyde. L-Metanephrine + H2O + Oxygen <=> 3-Methoxy-4-hydroxyphenylglycolaldehyde + Hydrogen peroxide + Methylamine (R04894, EC 1.4.3.4). Catalysed by monoamine oxidase: NN484_04710.
- L-Normetanephrine <=> 3-Methoxy-4-hydroxyphenylglycolaldehyde. L-Normetanephrine + H2O + Oxygen <=> 3-Methoxy-4-hydroxyphenylglycolaldehyde + Ammonia + Hydrogen peroxide (R04893, EC 1.4.3.4). Catalysed by monoamine oxidase: NN484_04710.
- Creatinine <=> N-Methylhydantoin. Creatinine + H2O <=> N-Methylhydantoin + Ammonia (R02922, EC 3.5.4.21). Catalysed by cytosine/creatinine deaminase: codA.
- L-Glutamate 5-semialdehyde <=> L-Glutamate. L-Glutamate 5-semialdehyde + NAD+ + H2O <=> L-Glutamate + NADH + H+ (R00245, EC 1.2.1.88). Catalysed by RHH-type transcriptional regulator, proline utilization regulon repressor / proline dehydrogenase / delta 1-pyrroline-5-carboxylate dehydrogenase: putA.
- 3'-Phosphoadenylyl sulfate <=> Adenylyl sulfate. 3'-Phosphoadenylyl sulfate + H2O <=> Adenylyl sulfate + Orthophosphate (R00508, EC 3.1.3.7). Catalysed by 3'(2'), 5'-bisphosphate nucleotidase: cysQ (NN484_13680).
- sn-Glycerol 3-phosphate <=> Glycerol. ATP + Glycerol <=> ADP + sn-Glycerol 3-phosphate (R00847, EC 2.7.1.30). Catalysed by glycerol kinase: glpK (NN484_15680).
- sn-Glycerol 3-phosphate <=> 1-Acyl-sn-glycerol 3-phosphate. Acyl phosphate + sn-Glycerol 3-phosphate <=> 1-Acyl-sn-glycerol 3-phosphate + Orthophosphate (R12241, EC 2.3.1.275). Catalysed by acyl phosphate:glycerol-3-phosphate acyltransferase: plsY (NN484_04060).
- N-Acetyl-D-glucosamine 6-phosphate <=> D-Glucosamine 6-phosphate. N-Acetyl-D-glucosamine 6-phosphate + H2O <=> D-Glucosamine 6-phosphate + Acetate (R02059, EC 3.5.1.25). Catalysed by N-acetylglucosamine-6-phosphate deacetylase: nagA (NN484_01620).
- Ethanolamine <=> Acetaldehyde. Ethanolamine <=> Acetaldehyde + Ammonia (R00749, EC 4.3.1.7). Catalysed by ethanolamine ammonia-lyase small subunit: eutC (NN484_12925).
- CDP-diacylglycerol <=> Phosphatidylglycerophosphate. CDP-diacylglycerol + sn-Glycerol 3-phosphate <=> CMP + Phosphatidylglycerophosphate (R01801, EC 2.7.8.5). Catalysed by CDP-diacylglycerol---glycerol-3-phosphate 3-phosphatidyltransferase: pgsA (NN484_09720).
- D-Glucose 6-phosphate <=> D-Glucose. ATP + D-Glucose <=> ADP + D-Glucose 6-phosphate (R00299, EC 2.7.1.2). Catalysed by glucokinase: NN484_14870.
- D-Glucose 6-phosphate <=> D-Fructose 6-phosphate (R00771, EC 5.3.1.9). Catalysed by glucose-6-phosphate isomerase: pgi.
- Cys-Gly <=> Glycine + L-Cysteine. Cys-Gly + H2O <=> L-Cysteine + Glycine (R00899, EC 3.4.11.2). Catalysed by aminopeptidase N: pepN (NN484_23875).
- R-S-Cysteinylglycine <=> S-Substituted L-cysteine. R-S-Cysteinylglycine + H2O <=> S-Substituted L-cysteine + Glycine (R04951, EC 3.4.11.2). Catalysed by aminopeptidase N: pepN.
- Glutathione disulfide <=> Glutathione. 2 Glutathione + NADP+ <=> Glutathione disulfide + NADPH + H+ (R00115, EC 1.8.1.7). Catalysed by glutathione reductase (NADPH): gorA (NN484_25510).
- Glutathione disulfide <=> Glutathione. Hydrogen peroxide + 2 Glutathione <=> Glutathione disulfide + 2 H2O (R00274, EC 1.11.1.9). Catalysed by glutathione peroxidase: NN484_18530.
- Peptide <=> L-Proline. Peptide + H2O <=> L-Proline + Peptide (R00135, EC 3.4.11.5). Catalysed by proline iminopeptidase: pip (NN484_14135).
- ITP <=> IMP. ITP + H2O <=> IMP + Diphosphate (R00720, EC 3.6.1.66). Catalysed by XTP/dITP diphosphohydrolase: rdgB; nucleoside triphosphate diphosphatase: mazG.
- ITP <=> IDP. ATP + IDP <=> ADP + ITP (R00722, EC 2.7.4.6). Catalysed by nucleoside-diphosphate kinase: ndk.
- D-Ribose <=> D-Ribose 5-phosphate. ATP + D-Ribose <=> ADP + D-Ribose 5-phosphate (R01051, EC 2.7.1.15). Catalysed by ribokinase: rbsK (NN484_17600).
- ADP-ribose <=> D-Ribose 5-phosphate. ADP-ribose + H2O <=> AMP + D-Ribose 5-phosphate (R01054, EC 3.6.1.13, 3.6.1.-). Catalysed by ADP-ribose diphosphatase: NN484_14750; ADP compounds hydrolase: nudE (NN484_13675).
- Acyl-[acyl-carrier protein] <=> trans-2,3-Dehydroacyl-[acyl-carrier protein]. Acyl-[acyl-carrier protein] + NADP+ <=> trans-2,3-Dehydroacyl-[acyl-carrier protein] + NADPH + H+ (R01404, EC 1.3.1.10). Catalysed by enoyl-[acyl-carrier protein] reductase I: fabI.
- 5-Methylcytosine <=> Thymine. 5-Methylcytosine + H2O <=> Thymine + Ammonia (R01411, EC 3.5.4.1). Catalysed by cytosine/creatinine deaminase: codA.
- D-Xylose <=> D-Xylulose (R01432, EC 5.3.1.5). Catalysed by xylose isomerase: xylA.
- Cob(I)alamin <=> Cobamide coenzyme. ATP + Cob(I)alamin <=> Triphosphate + Cobamide coenzyme (R01492, EC 2.5.1.17). Catalysed by cob(I)alamin adenosyltransferase: cobO.
- Deoxycytidine <=> dCMP. dCMP + H2O <=> Deoxycytidine + Orthophosphate (R01664, EC 3.1.3.5). Catalysed by 5'/3'-nucleotidase: surE.
- Pyridoxal <=> Pyridoxamine. Pyridoxamine + H2O + Oxygen <=> Pyridoxal + Ammonia + Hydrogen peroxide (R01710, EC 1.4.3.5). Catalysed by pyridoxamine 5'-phosphate oxidase: pdxH.
- Pyridoxal <=> Pyridoxine. Pyridoxine + Oxygen <=> Pyridoxal + Hydrogen peroxide (R01711, EC 1.4.3.5). Catalysed by pyridoxamine 5'-phosphate oxidase: pdxH.
- 2-Keto-D-gluconic acid <=> D-Gluconic acid. D-Gluconic acid + NADP+ <=> 2-Keto-D-gluconic acid + NADPH + H+ (R01739, EC 1.1.1.215). Catalysed by glyoxylate/hydroxypyruvate/2-ketogluconate reductase: NN484_01275.
- O-Acetyl-L-homoserine <=> L-Homoserine. Acetyl-CoA + L-Homoserine <=> CoA + O-Acetyl-L-homoserine (R01776, EC 2.3.1.31). Catalysed by homoserine O-acetyltransferase/O-succinyltransferase: NN484_04910.
- N-Methylhistamine <=> Methylimidazole acetaldehyde. N-Methylhistamine + H2O + Oxygen <=> Methylimidazole acetaldehyde + Ammonia + Hydrogen peroxide (R04674, EC 1.4.3.4). Catalysed by monoamine oxidase: NN484_04710.
- Nicotinamide-beta-riboside <=> Nicotinamide D-ribonucleotide. Nicotinamide D-ribonucleotide + H2O <=> Nicotinamide-beta-riboside + Orthophosphate (R02323, EC 3.1.3.5). Catalysed by 5'/3'-nucleotidase: surE.
- Nicotinamide D-ribonucleotide <=> NAD+. NAD+ + H2O <=> AMP + Nicotinamide D-ribonucleotide (R00103, EC 3.6.1.22, 3.6.1.9). Catalysed by NAD+ diphosphatase: nudC; nucleoside triphosphate diphosphatase: mazG.
- Nicotinamide D-ribonucleotide <=> NAD+. ATP + Nicotinamide D-ribonucleotide <=> Diphosphate + NAD+ (R00137, EC 2.7.7.18). Catalysed by nicotinate-nucleotide adenylyltransferase: nadD.
- Deoxyuridine <=> dUMP. dUMP + H2O <=> Deoxyuridine + Orthophosphate (R02102, EC 3.1.3.5). Catalysed by 5'/3'-nucleotidase: surE.
- (R)-S-Lactoylglutathione <=> Methylglyoxal. (R)-S-Lactoylglutathione <=> Glutathione + Methylglyoxal (R02530, EC 4.4.1.5). Catalysed by lactoylglutathione lyase: gloA (NN484_25535).
- beta-D-Fructose 6-phosphate <=> alpha-D-Glucose 6-phosphate. alpha-D-Glucose 6-phosphate <=> beta-D-Fructose 6-phosphate (R02740, EC 5.3.1.9). Catalysed by glucose-6-phosphate isomerase: pgi.
- 2-Deoxy-D-ribose 5-phosphate <=> Deoxyribose. 2-Deoxy-D-ribose 5-phosphate + ADP <=> Deoxyribose + ATP (R02750, EC 2.7.1.15). Catalysed by ribokinase: rbsK.
- 3-Oxoacyl-[acyl-carrier protein] <=> (3R)-3-Hydroxyacyl-[acyl-carrier protein]. (3R)-3-Hydroxyacyl-[acyl-carrier protein] + NADP+ <=> 3-Oxoacyl-[acyl-carrier protein] + NADPH + H+ (R02767, EC 1.1.1.100). Catalysed by 3-oxoacyl-[acyl-carrier protein] reductase: NN484_10560, NN484_15545, fabG, NN484_20325.
- (3R)-3-Hydroxyacyl-[acyl-carrier protein] <=> trans-2,3-Dehydroacyl-[acyl-carrier protein]. (3R)-3-Hydroxyacyl-[acyl-carrier protein] <=> trans-2,3-Dehydroacyl-[acyl-carrier protein] + H2O (R10208, EC 4.2.1.59). Catalysed by 3-hydroxyacyl-[acyl-carrier protein] dehydratase / trans-2-decenoyl-[acyl-carrier protein] isomerase: fabA; 3-hydroxyacyl-[acyl-carrier-protein] dehydratase: fabZ.
- UDP-N-acetylmuramoyl-L-alanine <=> UDP-N-acetylmuramoyl-L-alanyl-D-glutamate. ATP + UDP-N-acetylmuramoyl-L-alanine + D-Glutamate <=> ADP + Orthophosphate + UDP-N-acetylmuramoyl-L-alanyl-D-glutamate (R02783, EC 6.3.2.9). Catalysed by UDP-N-acetylmuramoylalanine--D-glutamate ligase: murD (NN484_24745).
- UDP-N-acetylmuramoyl-L-alanyl-gamma-D-glutamyl-L-lysine <=> UDPMurNAc(oyl-L-Ala-D-gamma-Glu-L-Lys-D-Ala-D-Ala). ATP + UDP-N-acetylmuramoyl-L-alanyl-gamma-D-glutamyl-L-lysine + D-Alanyl-D-alanine <=> ADP + Orthophosphate + UDPMurNAc(oyl-L-Ala-D-gamma-Glu-L-Lys-D-Ala-D-Ala) (R04573, EC 6.3.2.10). Catalysed by UDP-N-acetylmuramoyl-tripeptide--D-alanyl-D-alanine ligase: NN484_24735.
- UDPMurNAc(oyl-L-Ala-D-gamma-Glu-L-Lys-D-Ala-D-Ala) <=> MurAc(oyl-L-Ala-D-gamma-Glu-L-Lys-D-Ala-D-Ala)-diphospho-undecaprenol. UDPMurNAc(oyl-L-Ala-D-gamma-Glu-L-Lys-D-Ala-D-Ala) + di-trans,poly-cis-Undecaprenyl phosphate <=> UMP + MurAc(oyl-L-Ala-D-gamma-Glu-L-Lys-D-Ala-D-Ala)-diphospho-undecaprenol (R05629, EC 2.7.8.13). Catalysed by phospho-N-acetylmuramoyl-pentapeptide-transferase: mraY.
- MurAc(oyl-L-Ala-D-gamma-Glu-L-Lys-D-Ala-D-Ala)-diphospho-undecaprenol <=> Undecaprenyl-diphospho-N-acetylmuramoyl-(N-acetylglucosamine)-L-alanyl-gamma-D-glutamyl-L-lysyl-D-alanyl-D-alanine. MurAc(oyl-L-Ala-D-gamma-Glu-L-Lys-D-Ala-D-Ala)-diphospho-undecaprenol + UDP-N-acetyl-alpha-D-glucosamine <=> Undecaprenyl-diphospho-N-acetylmuramoyl-(N-acetylglucosamine)-L-alanyl-gamma-D-glutamyl-L-lysyl-D-alanyl-D-alanine + UDP (R05662, EC 2.4.1.227). Catalysed by UDP-N-acetylglucosamine--N-acetylmuramyl-(pentapeptide) pyrophosphoryl-undecaprenol N-acetylglucosamine transferase: murG.
- XTP <=> Xanthosine 5'-phosphate. XTP + H2O <=> Xanthosine 5'-phosphate + Diphosphate (R02720, EC 3.6.1.66). Catalysed by XTP/dITP diphosphohydrolase: rdgB.
- 5-Hydroxyindoleacetaldehyde <=> Serotonin. Serotonin + H2O + Oxygen <=> 5-Hydroxyindoleacetaldehyde + Ammonia + Hydrogen peroxide (R02908, EC 1.4.3.4). Catalysed by monoamine oxidase: NN484_04710.
- UDP-N-acetylmuramoyl-L-alanine <=> UDP-N-acetylmuramate. ATP + UDP-N-acetylmuramate + L-Alanine <=> ADP + Orthophosphate + UDP-N-acetylmuramoyl-L-alanine (R03193, EC 6.3.2.8). Catalysed by UDP-N-acetylmuramate--alanine ligase: murC (NN484_24760).
- 2-Carboxy-2,5-dihydro-5-oxofuran-2-acetate <=> 3-Carboxy-cis,cis-muconate (R03307, EC 5.5.1.2). Catalysed by 3-carboxy-cis,cis-muconate cycloisomerase: NN484_02925.
- 3-Carboxy-cis,cis-muconate <=> 3,4-Dihydroxybenzoate. 3,4-Dihydroxybenzoate + Oxygen <=> 3-Carboxy-cis,cis-muconate (R01631, EC 1.13.11.3). Catalysed by protocatechuate 3,4-dioxygenase, alpha subunit: pcaG (NN484_02915); protocatechuate 3,4-dioxygenase, beta subunit: pcaH (NN484_02910).
- 3'-AMP <=> Adenosine. 3'-AMP + H2O <=> Adenosine + Orthophosphate (R01562, EC 3.1.3.6). Catalysed by 5'/3'-nucleotidase: surE.
- 3'-UMP <=> Uridine. 3'-UMP + H2O <=> Uridine + Orthophosphate (R01877, EC 3.1.3.6). Catalysed by 5'/3'-nucleotidase: surE.
- Cyanate <=> Carbamate. Cyanate + H+ + HCO3- <=> CO2 + Carbamate (R03546, EC 4.2.1.104). Catalysed by cyanate lyase: cynS (NN484_08155).
- Carbamate <=> Carbamoyl phosphate. ATP + Carbamate <=> ADP + Carbamoyl phosphate (R01395, EC 2.7.2.2, 6.3.5.5). Catalysed by carbamate kinase: arcC; carbamoyl-phosphate synthase large subunit: carB; carbamoyl-phosphate synthase small subunit: carA.
- L-Selenocysteine <=> L-Alanine + Hydrogen selenide. L-Selenocysteine + Reduced acceptor <=> Hydrogen selenide + L-Alanine + Acceptor (R03599, EC 4.4.1.16). Catalysed by cysteine desulfurase / selenocysteine lyase: NN484_21545.
- Hydrogen selenide <=> Selenophosphoric acid. ATP + Hydrogen selenide + H2O <=> AMP + Selenophosphoric acid + Orthophosphate (R03595, EC 2.7.9.3). Catalysed by selenide, water dikinase: selD (NN484_11305).
- Selenophosphoric acid <=> L-Selenocysteinyl-tRNA(Sec). L-Seryl-tRNA(Sec) + Selenophosphoric acid <=> L-Selenocysteinyl-tRNA(Sec) + Orthophosphate (R08219, EC 2.9.1.1). Catalysed by L-seryl-tRNA(Ser) seleniumtransferase: selA (NN484_21335).
- Glutaminyl-tRNA <=> L-Glutamine. ATP + L-Glutamine + tRNA(Gln) <=> AMP + Diphosphate + Glutaminyl-tRNA (R03652, EC 6.1.1.18). Catalysed by glutaminyl-tRNA synthetase: NN484_20560.
- Aminoacetone <=> Methylglyoxal. Aminoacetone + H2O + Oxygen <=> Methylglyoxal + Ammonia + Hydrogen peroxide (R02529, EC 1.4.3.4). Catalysed by monoamine oxidase: NN484_04710.
- Phylloquinone <=> Phylloquinol. Phylloquinone + NADH + H+ <=> Phylloquinol + NAD+ (R03816, EC 1.6.5.2). Catalysed by NAD(P)H dehydrogenase (quinone): wrbA.
- Glutaminyl-tRNA <=> L-Glutamyl-tRNA(Gln). Glutaminyl-tRNA + L-Glutamate + Orthophosphate + ADP <=> L-Glutamyl-tRNA(Gln) + L-Glutamine + ATP + H2O (R03905, EC 6.3.5.7). Catalysed by aspartyl-tRNA(Asn)/glutamyl-tRNA(Gln) amidotransferase subunit A: gatA (NN484_00800); aspartyl-tRNA(Asn)/glutamyl-tRNA(Gln) amidotransferase subunit B: gatB (NN484_00795); aspartyl-tRNA(Asn)/glutamyl-tRNA(Gln) amidotransferase subunit C: gatC (NN484_00805).
- 3'-CMP <=> Cytidine. 3'-CMP + H2O <=> Cytidine + Orthophosphate (R02370, EC 3.1.3.6). Catalysed by 5'/3'-nucleotidase: surE.
- 2-Hydroxyglutarate <=> 2-Hydroxyglutaryl-CoA. Acetyl-CoA + 2-Hydroxyglutarate <=> Acetate + 2-Hydroxyglutaryl-CoA (R04000, EC 2.8.3.12). Catalysed by glutaconate CoA-transferase, subunit A: NN484_02895; glutaconate CoA-transferase, subunit B: NN484_02900.
- 3-Hydroxyisovaleryl-CoA <=> 3-Methylcrotonyl-CoA. 3-Hydroxyisovaleryl-CoA <=> 3-Methylcrotonyl-CoA + H2O (R04137, EC 4.2.1.17). Catalysed by 3-hydroxyacyl-CoA dehydrogenase / enoyl-CoA hydratase / 3-hydroxybutyryl-CoA epimerase / enoyl-CoA isomerase: fadB.
- (2S,3S)-3-Hydroxy-2-methylbutanoyl-CoA <=> 2-Methylacetoacetyl-CoA. (2S,3S)-3-Hydroxy-2-methylbutanoyl-CoA + NAD+ <=> 2-Methylacetoacetyl-CoA + NADH + H+ (R04203, EC 1.1.1.35). Catalysed by 3-hydroxyacyl-CoA dehydrogenase / enoyl-CoA hydratase / 3-hydroxybutyryl-CoA epimerase / enoyl-CoA isomerase: fadB.
- (2S,3S)-3-Hydroxy-2-methylbutanoyl-CoA <=> 2-Methylbut-2-enoyl-CoA. (2S,3S)-3-Hydroxy-2-methylbutanoyl-CoA <=> 2-Methylbut-2-enoyl-CoA + H2O (R04204, EC 4.2.1.17). Catalysed by 3-hydroxyacyl-CoA dehydrogenase / enoyl-CoA hydratase / 3-hydroxybutyryl-CoA epimerase / enoyl-CoA isomerase: fadB.
- 2-Methylbut-2-enoyl-CoA <=> (S)-2-Methylbutanoyl-CoA. (S)-2-Methylbutanoyl-CoA + Acceptor <=> 2-Methylbut-2-enoyl-CoA + Reduced acceptor (R03172, EC 1.3.8.7). Catalysed by acyl-CoA dehydrogenase: NN484_11795.
- 5-Hydroxykynurenamine <=> 4,6-Dihydroxyquinoline. 5-Hydroxykynurenamine + H2O + Oxygen <=> 4,6-Dihydroxyquinoline + Ammonia + Hydrogen peroxide + H2O (R04908, EC 1.4.3.4). Catalysed by monoamine oxidase: NN484_04710.
- Selenohomocysteine <=> L-Selenomethionine. Selenohomocysteine + 5-Methyltetrahydropteroyltri-L-glutamate <=> L-Selenomethionine + Tetrahydropteroyltri-L-glutamate (R09365, EC 2.1.1.13, 2.1.1.14). Catalysed by 5-methyltetrahydrofolate--homocysteine methyltransferase: metH; 5-methyltetrahydropteroyltriglutamate--homocysteine methyltransferase: metE.
- L-Selenomethionine <=> Selenomethionyl-tRNA(Met). ATP + L-Selenomethionine + tRNA(Met) <=> AMP + Diphosphate + Selenomethionyl-tRNA(Met) (R04773, EC 6.1.1.10). Catalysed by methionyl-tRNA synthetase: metG (NN484_15555).
- Guanosine 3'-phosphate <=> Guanosine. Guanosine 3'-phosphate + H2O <=> Guanosine + Orthophosphate (R02148, EC 3.1.3.6). Catalysed by 5'/3'-nucleotidase: surE.
- D-Galactarate <=> 5-Dehydro-4-deoxy-D-glucarate. D-Galactarate <=> 5-Dehydro-4-deoxy-D-glucarate + H2O (R05608, EC 4.2.1.42). Catalysed by galactarate dehydratase: garD (NN484_00770).
- Cobalt-precorrin 3 <=> Cobalt-precorrin 4. Cobalt-precorrin 3 + S-Adenosyl-L-methionine <=> Cobalt-precorrin 4 + S-Adenosyl-L-homocysteine (R05809, EC 2.1.1.131). Catalysed by cobalt-precorrin 5A hydrolase / cobalt-factor III methyltransferase / precorrin-3B C17-methyltransferase: cobJ.
- Linamarin <=> Acetone cyanohydrin. Linamarin + H2O <=> Acetone cyanohydrin + beta-D-Glucose (R10040, EC 3.2.1.21). Catalysed by beta-glucosidase: bglX.
- L-Allothreonine <=> L-2-Amino-3-oxobutanoic acid. L-Allothreonine + NADP+ <=> L-2-Amino-3-oxobutanoic acid + NADPH + H+ (R10851, EC 1.1.1.381). Catalysed by 3-hydroxy acid dehydrogenase / malonic semialdehyde reductase: NN484_19835.
- (S)-2-Aminobutanoate <=> gamma-L-Glutamyl-L-2-aminobutyrate. ATP + L-Glutamate + (S)-2-Aminobutanoate <=> ADP + Orthophosphate + gamma-L-Glutamyl-L-2-aminobutyrate (R10993, EC 6.3.2.2). Catalysed by glutamate---cysteine ligase: gshA.
- gamma-L-Glutamyl-L-2-aminobutyrate <=> Ophthalmate. ATP + gamma-L-Glutamyl-L-2-aminobutyrate + Glycine <=> ADP + Orthophosphate + Ophthalmate (R10994, EC 6.3.2.3). Catalysed by glutathione synthase: gshB.
- H. pylori KDO2-lipid IVA <=> Stearoyl-KDO2-lipid IVA. Octadecanoyl-[acyl-carrier protein] + H. pylori KDO2-lipid IVA <=> Stearoyl-KDO2-lipid IVA + Acyl-carrier protein (R12193, EC 2.3.1.-). Catalysed by Kdo2-lipid IVA lauroyltransferase/acyltransferase: NN484_10270.
- Acyl-[acyl-carrier protein] <=> Acyl phosphate. Acyl-[acyl-carrier protein] + Orthophosphate <=> Acyl phosphate + Acyl-carrier protein (R12240, EC 2.3.1.274). Catalysed by phosphate acyltransferase: plsX (NN484_17090).
- Daidzin <=> Daidzein. Daidzin + H2O <=> Daidzein + beta-D-Glucose (R13051, EC 3.2.1.21). Catalysed by beta-glucosidase: bglX.

Other genes on the map:
- ccoN (NN484_10925): cytochrome c oxidase cbb3-type subunit I [K00404; EC 7.1.1.9]
- ccoN (NN484_10945): cytochrome c oxidase cbb3-type subunit I [K00404; EC 7.1.1.9]
- ccoN (NN484_26670): cytochrome c oxidase cbb3-type subunit I [K00404; EC 7.1.1.9]
- ccoO (NN484_10920): cytochrome c oxidase cbb3-type subunit II [K00405]
- ccoO (NN484_10940): cytochrome c oxidase cbb3-type subunit II [K00405]
- ccoP (NN484_10910): cytochrome c oxidase cbb3-type subunit III [K00406]
- ccoP (NN484_10930): cytochrome c oxidase cbb3-type subunit III [K00406]
- petA (NN484_27150): ubiquinol-cytochrome c reductase iron-sulfur subunit [K00411; EC 7.1.1.8]
- cydX (NN484_23015): cytochrome bd-I ubiquinol oxidase subunit X [K00424; EC 7.1.1.7]
- atpB (NN484_06820): F-type H+-transporting ATPase subunit a [K02108]
- NN484_06810: F0F1 ATP synthase subunit B [K02109]
- atpE (NN484_06815): F-type H+-transporting ATPase subunit c [K02110]
- atpA (NN484_06800): F-type H+/Na+-transporting ATPase subunit alpha [K02111; EC 7.1.2.2, 7.2.2.1]
- atpD (NN484_06790): F-type H+/Na+-transporting ATPase subunit beta [K02112; EC 7.1.2.2, 7.2.2.1]
- atpG (NN484_06795): F-type H+-transporting ATPase subunit gamma [K02115]
- ctaD (NN484_07255): cytochrome c oxidase subunit I [K02274; EC 7.1.1.9]
- coxB (NN484_07260): cytochrome c oxidase subunit II [K02275; EC 7.1.1.9]
- cyoC (NN484_24895): cytochrome o ubiquinol oxidase subunit III [K02299]
- cyoD (NN484_24900): cytochrome o ubiquinol oxidase subunit IV [K02300]
- waaF (NN484_14595): lipopolysaccharide heptosyltransferase II [K02843; EC 2.4.99.24]
- NN484_14605: glycosyltransferase family 4 protein [K02844; EC 2.4.1.-]
- rfaP (NN484_14610): lipopolysaccharide core heptose(I) kinase [K02848; EC 2.7.1.235]
- mtgA (NN484_04960): peptidoglycan glycosyltransferase [K03814; EC 2.4.99.28]
- mrcB (NN484_11855): penicillin-binding protein 1B [K05365; EC 2.4.99.28, 3.4.16.4]
- mrdA (NN484_12815): penicillin-binding protein 2 [K05515; EC 3.4.16.4]
- mrdA (NN484_18450): penicillin-binding protein 2 [K05515; EC 3.4.16.4]

Modules complete in this genome:
- Valine/isoleucine biosynthesis, pyruvate => valine / 2-oxobutanoate => isoleucine (M00019)
- Serine biosynthesis, glycerate-3P => serine (M00020)
- Shikimate pathway, phosphoenolpyruvate + erythrose-4P => chorismate (M00022)
- Tryptophan biosynthesis, chorismate => tryptophan (M00023)
- Phenylalanine biosynthesis, chorismate => phenylpyruvate => phenylalanine (M00024)
- Riboflavin biosynthesis, plants and bacteria, GTP => riboflavin/FMN/FAD (M00125)
- Histidine biosynthesis, PRPP => histidine (M00026)
- Ornithine biosynthesis, glutamate => ornithine (M00028)
- Pyrimidine degradation, uracil => beta-alanine, thymine => 3-aminoisobutanoate (M00046)
- De novo purine biosynthesis, PRPP + glutamine => IMP (M00048)
- Adenine ribonucleotide biosynthesis, IMP => ADP,ATP (M00049)
- Guanine ribonucleotide biosynthesis, IMP => GDP,GTP (M00050)
- Cytochrome c oxidase, cbb3-type (M00156)
- Methionine salvage pathway (M00034)
- Leucine degradation, leucine => acetoacetate + acetyl-CoA (M00036)
- beta-Oxidation, acyl-CoA synthesis (M00086)
- CMP-KDO biosynthesis, ribulose-5P => CMP-KDO (M00063)
- Histidine degradation, histidine => N-formiminoglutamate => glutamate (M00045)
- NADH:quinone oxidoreductase, prokaryotes (M00144)
- Succinate dehydrogenase, prokaryotes (M00149)
- Citrate cycle, first carbon oxidation, oxaloacetate => 2-oxoglutarate (M00010)
- Citrate cycle, second carbon oxidation, 2-oxoglutarate => oxaloacetate (M00011)
- Glycolysis, core module involving three-carbon compounds (M00002)
- Gluconeogenesis, oxaloacetate => fructose-6P (M00003)
- Pentose phosphate pathway (Pentose phosphate cycle) (M00004)
- Pentose phosphate pathway, oxidative phase, glucose-6P => ribulose-5P (M00006)
- NAD biosynthesis, aspartate => quinolinate => NAD (M00115)
- Ubiquinone biosynthesis, prokaryotes, chorismate (+ polyprenyl-PP) => ubiquinol (M00117)
- Glutathione biosynthesis, glutamate => glutathione (M00118)
- Pantothenate biosynthesis, valine/L-aspartate => pantothenate (M00119)
- Pentose phosphate pathway, non-oxidative phase, fructose-6P => ribose-5P (M00007)
- Entner-Doudoroff pathway, glucose-6P => glyceraldehyde-3P + pyruvate (M00008)
- Proline biosynthesis, glutamate => proline (M00015)
- Lysine biosynthesis, succinyl-DAP pathway, aspartate => lysine (M00016)
- Coenzyme A biosynthesis, pantothenate => CoA (M00120)
- Heme biosynthesis, plants and bacteria, glutamate => heme (M00121)
- Cobalamin biosynthesis, cobyrinate a,c-diamide => cobalamin (M00122)
- Biotin biosynthesis, pimeloyl-ACP/CoA => biotin (M00123)
- Pyridoxal phosphate biosynthesis, erythrose-4P => pyridoxal-P (M00124)
- Assimilatory sulfate reduction, sulfate => H2S (M00176)
- Cytochrome bc1 complex respiratory unit (M00151)
- Cytochrome c oxidase, prokaryotes (M00155)
- UDP-Glc biosynthesis, Glc => UDP-Glc (M00549)
- Galactonate degradation, De Ley-Doudoroff pathway, galactonate => glycerate-3P (M00552)
- Glycine cleavage system (M00621)
- Und-P-alpha-L-Ara4N biosynthesis, UDP-Glc => UDP-L-Ara4FN => Und-P-alpha-L-Ara4N (M00761)
- Cytochrome o ubiquinol oxidase (M00417)
- Assimilatory nitrate reduction, nitrate => ammonia (M00531)
- Isoleucine biosynthesis, threonine => 2-oxobutanoate => isoleucine (M00570)
- Pimeloyl-ACP biosynthesis, BioC-BioH pathway, malonyl-ACP => pimeloyl-ACP (M00572)
- F-type ATPase, prokaryotes and chloroplasts (M00157)
- Phosphate acetyltransferase-acetate kinase pathway, acetyl-CoA => acetate (M00579)
- Leucine biosynthesis, 2-oxoisovalerate => 2-oxoisocaproate (M00432)
- Fatty acid biosynthesis, elongation (M00083)
- Pyruvate oxidation, pyruvate => acetyl-CoA (M00307)
- beta-Oxidation (M00087)
- Phosphatidylethanolamine (PE) biosynthesis, PA => PS => PE (M00093)
- dTDP-L-Rha biosynthesis, Glc-1P => dTDP-L-Rha (M00793)
- Arginine succinyltransferase pathway, arginine => glutamate (M00879)
- Lipoic acid biosynthesis, plants and bacteria, octanoyl-ACP => dihydrolipoyl-E2/H (M00881)
- Pyrimidine deoxyribonucleotide biosynthesis, UDP => dTTP (M00938)
- Betaine degradation, bacteria, betaine => pyruvate (M00975)
- Proline degradation, proline => glutamate (M00970)
- Lysine degradation, bacteria, L-lysine => glutarate => succinate/acetyl-CoA (M00957)
- UDP-GlcNAc biosynthesis, prokaryotes, Fru-6P => UDP-GlcNAc (M00909)
- UDP-MurNAc biosynthesis, Fru-6P => UDP-MurNAc (M00995)
- PreQ1 biosynthesis, GTP => 7-Aminomethyl-7-deazaguanine (M00988)
- UDP-MurNAc biosynthesis, anhMurNAc => UDP-MurNAc (M00996)
- Methylcitrate cycle (M00982)
- GDP-D-Rha biosynthesis, GDP-Man => GDP-D-Rha (M01018)
